v4.1.2 (Halion1/dFBA-Y.lipo): Monobactam biosynthesis
Organism: Yarrowia lipolytica
3 reactions and 3 genes.

1. aspartate kinase, EC 2.7.2.4
   ATP + L-aspartate => 4-phospho-L-aspartate + ADP  (cytoplasm)
   Genes: YALI0D11704g
   Evidence: PMID 9315655
   Note: Reaction included due to orthology and bidirectional BLAST with S. cerevisiae gene, added by getModelFromHomology

2. aspartate-semialdehyde dehydrogenase, EC 1.2.1.11
   4-phospho-L-aspartate + H+ + NADPH => L-aspartate 4-semialdehyde + NADP(+) + phosphate  (cytoplasm)
   Genes: YALI0D13596g
   Evidence: PMID 2570346
   Note: Reaction included due to orthology and bidirectional BLAST with S. cerevisiae gene, added by getModelFromHomology

3. sulfate adenylyltransferase, EC 2.7.7.4
   ATP + H+ + sulphate => 5'-adenylyl sulfate + diphosphate  (cytoplasm)
   Genes: YALI0B08184g
   Evidence: PMID 197388
   Note: Reaction included due to orthology and bidirectional BLAST with S. cerevisiae gene, added by getModelFromHomology